Pentose and glucuronate interconversions in Enterobacter cloacae
Subsystem of Enterobacter_cloacae (RamanLab/Metabolic-Modelling-of-the-ISS-Microbiome), a genome-scale metabolic model of Enterobacter cloacae. It holds 4 reactions and 5 genes.
The model file names no subsystems; reactions are grouped by the subsystem or pathway that their identifiers have in BiGG, VMH, KEGG or MetaCyc, so a group may be only a fragment of its pathway.

1. UTP:alpha-D-glucose-1-phosphate uridylyltransferase, EC 2.7.7.9
   UTP + Glucose-1-phosphate <=> PPi + UDP-glucose  (cytosol)
   Genes: B1H42_04480 and B1H42_02390

2. D-Altronate:NAD+ 3-oxidoreductase, EC 1.1.1.58
   NAD + D-Altronate <=> NADH + H+ + D-Tagaturonate  (cytosol)
   Genes: B1H42_00880

3. D-Mannonate:NAD+ 5-oxidoreductase, EC 1.1.1.57
   NAD + D-Mannonate <=> NADH + H+ + D-Fructuronate  (cytosol)
   Genes: B1H42_05055

4. D-mannonate hydro-lyase, EC 4.2.1.8
   D-Mannonate => H2O + 2-keto-3-deoxygluconate  (cytosol)
   Genes: B1H42_05050

Genes: B1H42_04480, B1H42_02390, B1H42_00880, B1H42_05055, B1H42_05050